# Phosphatidylcholine Biosynthesis PC(16:0/18:0) (SMP0002662, PW002932)

Organism: Saccharomyces cerevisiae
Category: Metabolite Pathway / Metabolic

## Summary
Phosphatidyl ethanolamine reacts with S-adenosylmethionine through a phosphatdylethanolamine N-methyltransferase resulting in the release of hydrogen ion and S-adenosylhomocysteine an a PE-NMe. The PE-NMe reacts with S'-adenosylmethionine through a phosphotidyl-N-methylethanolamine N-methyltransferase resulting in the release of hydrogen ion, s-adenosylhomocysteine and PE-NMe2. The PE-NMe2 reacts with s-adenosylmethionine through a phosphotidyl-N-methylethanolamine N-methyltransferase resuilting in the release of hydrogen ion, s-adenosylhomocysteine and PC

## Steps
1. PE(16:0/18:0) + S-Adenosylmethionine => S-Adenosylhomocysteine + Hydrogen Ion + PE-NMe(16:0/18:0); catalyst: Phosphatidylethanolamine N-methyltransferase (CHO2); EC 2.1.1.17
2. PE-NMe(16:0/18:0) + S-Adenosylmethionine => S-Adenosylhomocysteine + PE-NMe2(16:0/18:0) + Hydrogen Ion; catalyst: Phosphatidyl-N-methylethanolamine N-methyltransferase (OPI3); EC 2.1.1.17,2.1.1.71
3. PE-NMe2(16:0/18:0) + S-Adenosylmethionine => S-Adenosylhomocysteine + Hydrogen Ion + PC(16:0/18:0); catalyst: Phosphatidyl-N-methylethanolamine N-methyltransferase (OPI3)

## Proteins
Phosphatidyl-N-methylethanolamine N-methyltransferase (OPI3, P05375); Phosphatidylethanolamine N-methyltransferase (CHO2, P05374)

## Metabolites
Hydrogen Ion; PC(16:0/18:0); PE(16:0/18:0); PE-NMe(16:0/18:0); PE-NMe2(16:0/18:0); S-Adenosylhomocysteine; S-Adenosylmethionine

## References
PMID 20656373, PMID 11115895, PMID 16246068, PMID 8585325, PMID 2445736, PMID 9169869, PMID 8840504, PMID 8641269